Streptomycin biosynthesis in an organism or community that the file does not name
Subsystem of outputC (diCenzo-GC/Tn-Core), a genome-scale metabolic model of an organism or community that the file does not name. It holds 5 reactions and 5 genes.
The model file names no subsystems; reactions are grouped by the subsystem or pathway that their identifiers have in BiGG, VMH, KEGG or MetaCyc, so a group may be only a fragment of its pathway.

reaction | equation | compartment | EC | gene rule | PMID
rxn01675_c0: dTTP:alpha-D-glucose-1-phosphate thymidylyltransferase | TTP + Glucose-1-phosphate ⇌ dTDPglucose + PPi | cytosol | 2.7.7.24 | smb21324 | -
rxn01997_c0: dTDPglucose 4,6-hydro-lyase | dTDPglucose → H2O + dTDP-4-oxo-6-deoxy-D-glucose | cytosol | 4.2.1.46 | smb20458 | -
rxn02000_c0: dTDP-4-dehydro-6-deoxy-D-glucose 3,5-epimerase | dTDP-4-oxo-6-deoxy-D-glucose ⇌ dTDP-4-oxo-L-rhamnose | cytosol | 5.1.3.13 | smb21325 | -
rxn02003_c0: dTDP-6-deoxy-L-mannose:NADP+ 4-oxidoreductase | NADP + dTDP-rhamnose ⇌ H+ + NADPH + dTDP-4-oxo-L-rhamnose | cytosol | 1.1.1.133 | smb21327 | -
rxn00216_c0: ATP:D-glucose 6-phosphotransferase | ATP + D-Glucose ⇌ ADP + D-glucose-6-phosphate | cytosol | 2.7.1.1, 2.7.1.2 | smc02835 | -

Genes: smb21324, smb20458, smc02835, smb21325, smb21327